One subsystem of Yakk_modified_4 (Clem-Jos/pairwise_tool_comp), a genome-scale metabolic model of an organism or community that the file does not name: 10 reactions and 8 genes.
The model file names no subsystems; reactions are grouped by the subsystem or pathway that their identifiers have in BiGG, VMH, KEGG or MetaCyc, so a group may be only a fragment of its pathway.

reaction | equation | compartment | EC | gene rule | PMID
2-Oxo-4-methyl-3-carboxypentanoate decarboxylation | CPD 7100 c + HYDROGEN MOLECULE c -> 2K 4CH3 PENTANOATE c + CO 2 c | cytoplasm | - | COBRAProtein86 [spontaneously] | -
L-Leucine:2-oxoglutarate aminotransferase | 2K 4CH3 PENTANOATE c + GLT_c -> LEU_c + 2 KETOGLUTARATE c | cytoplasm | - | COBRAProtein199 [Amuc_0723] | -
(S)-2-acetolactate pyruvate-lyase (carboxylating) | HYDROGEN MOLECULE c + 2 PYRUVATE_c -> 2 ACETO LACTATE c + CO 2 c | cytoplasm | - | COBRAProtein208 [Amuc_0809] and COBRAProtein207 [Amuc_1650] | -
(R)-2,3-Dihydroxy-3-methylbutanoate:NADP+ oxidoreductase (isomerizing) | HYDROGEN MOLECULE c + 2 ACETO LACTATE c + NADPH_c -> DIOH ISOVALERATE c + NADP_c | cytoplasm | - | COBRAProtein493 [Amuc_1178] | -
(R)-2,3-Dihydroxy-3-methylbutanoate hydro-lyase | DIOH ISOVALERATE c -> 2 KETO ISOVALERATE c + WATER_c | cytoplasm | - | COBRAProtein397 [Amuc_1111] | -
3-Isopropylmalate hydro-lyase | CPD 9451 c + WATER_c -> 2 D THREO HYDROXY 3 CARBOXY ISOCAPROATE c | cytoplasm | - | COBRAProtein403 [Amuc_0666] and COBRAProtein94 [Amuc_0667] | -
2-aceto-2-hydroxybutanoate synthase | 2 OXOBUTANOATE c + HYDROGEN MOLECULE c + PYRUVATE_c -> 2 ACETO 2 HYDROXY BUTYRATE c + CO 2 c | cytoplasm | - | COBRAProtein208 [Amuc_0809] and COBRAProtein207 [Amuc_1650] | -
ketol-acid reductoisomerase (2-Acetolactate) | 2 ACETO 2 HYDROXY BUTYRATE c + HYDROGEN MOLECULE c + NADPH_c -> 1 KETO 2 METHYLVALERATE c + NADP_c | cytoplasm | - | COBRAProtein493 [Amuc_1178] | -
(R)-2,3-Dihydroxy-3-methylpentanoate hydro-lyase | 1 KETO 2 METHYLVALERATE c -> 2 KETO 3 METHYL VALERATE c + WATER_c | cytoplasm | - | COBRAProtein397 [Amuc_1111] | -
L-Isoleucine:2-oxoglutarate aminotransferase | 2 KETO 3 METHYL VALERATE c + GLT_c -> ILE_c + 2 KETOGLUTARATE c | cytoplasm | - | COBRAProtein199 [Amuc_0723] | -

Subsystem: superpathway of branched chain amino acid biosynthesis